Cardiolipin Biosynthesis CL(i-13:0/a-13:0/i-17:0/i-24:0) (SMP0055478, PW056395)

Organism: Homo sapiens
Category: Disease

Description:
Cardiolipin (CL) is an important component of the inner mitochondrial membrane where it constitutes about 20% of the total lipid composition. It is essential for the optimal function of numerous enzymes that are involved in mitochondrial energy metabolism. (Wikipedia) Cardiolipin biosynthesis occurs mainly in the mitochondria, but there also exists an alternative synthesis route for CDP-diacylglycerol that takes place in the endoplasmic reticulum. This second route may supplement this pathway. All membrane-localized enzymes are coloured dark green in the image. First, dihydroxyacetone phosphate (or glycerone phosphate) from glycolysis is used by the cytosolic enzyme glycerol-3-phosphate dehydrogenase [NAD(+)] to synthesize sn-glycerol 3-phosphate. Second, the mitochondrial outer membrane enzyme glycerol-3-phosphate acyltransferase esterifies an acyl-group to the sn-1 position of sn-glycerol 3-phosphate to form 1-acyl-sn-glycerol 3-phosphate (lysophosphatidic acid or LPA). Third, the enzyme 1-acyl-sn-glycerol-3-phosphate acyltransferase converts LPA into phosphatidic acid (PA or 1,2-diacyl-sn-glycerol 3-phosphate) by esterifying an acyl-group to the sn-2 position of the glycerol backbone. PA is then transferred to the inner mitochondrial membrane to continue cardiolipin synthesis. Fourth, magnesium-dependent phosphatidate cytidylyltransferase catalyzes the conversion of PA into CDP-diacylglycerol. Fifth, CDP-diacylglycerol--glycerol-3-phosphate 3-phosphatidyltransferase synthesizes phosphatidylglycerophosphate (PGP). Sixth, phosphatidylglycerophosphatase and protein-tyrosine phosphatase dephosphorylates PGP to form phosphatidylglycerol (PG). Last, cardiolipin synthase catalyzes the synthesis of cardiolipin by transferring a phosphatidyl group from a second CDP-diacylglycerol to PG. It requires a divalent metal cation cofactor. Newly synthesized cardiolipins undergo remodeling, a process carried out by the enzyme tafazzin. A mutated tafazzin gene disrupts this post-synthetic remodeling and causes Barth syndrome (BTHS), an X-linked human disease (PMID: 16973164). BTHS patients seem to lack acyl specificity and consequently, many potential cardiolipin species can exist (PMID: 16226238).

Proteins:
Phosphatidate cytidylyltransferase 2 (CDS2, O95674); Cardiolipin synthase (CRLS1, Q9UJA2); CDP-diacylglycerol--glycerol-3-phosphate 3-phosphatidyltransferase, mitochondrial (PGS1, Q32NB8); Glycerol-3-phosphate acyltransferase 1, mitochondrial (GPAM, Q9HCL2); Glycerol-3-phosphate dehydrogenase [NAD(+)], cytoplasmic (GPD1, P21695); Phosphatidylglycerophosphatase and protein-tyrosine phosphatase 1 (PTPMT1, Q8WUK0); 1-acyl-sn-glycerol-3-phosphate acyltransferase epsilon (AGPAT5, Q9NUQ2)

Metabolites:
Anteisotridecanoyl-CoA; CDP-DG(i-13:0/a-13:0); CDP-DG(i-17:0/i-24:0); CL(i-13:0/a-13:0/i-17:0/i-24:0); Coenzyme A; Cytidine monophosphate; Cytidine triphosphate; Dihydroxyacetone phosphate; Glycerol 3-phosphate; Hydrogen Ion; Isotridecanoyl-CoA; LPA(i-13:0/0:0); NAD; NADH; PA(i-13:0/a-13:0); PG(i-13:0/a-13:0); PGP(i-13:0/a-13:0); Phosphate; Pyrophosphate; Water

Reactions and transport:
1. NADH + Dihydroxyacetone phosphate + Hydrogen Ion => NAD + Glycerol 3-phosphate; catalyst: Glycerol-3-phosphate dehydrogenase [NAD(+)], cytoplasmic (GPD1)
2. Isotridecanoyl-CoA + Glycerol 3-phosphate => Coenzyme A + LPA(i-13:0/0:0); catalyst: Glycerol-3-phosphate acyltransferase 1, mitochondrial (GPAM)
3. Anteisotridecanoyl-CoA + LPA(i-13:0/0:0) => Coenzyme A + PA(i-13:0/a-13:0); catalyst: 1-acyl-sn-glycerol-3-phosphate acyltransferase epsilon (AGPAT5)
4. Cytidine triphosphate + PA(i-13:0/a-13:0) => CDP-DG(i-13:0/a-13:0) + Pyrophosphate; catalyst: Phosphatidate cytidylyltransferase 2 (CDS2); EC 2.7.7.41
5. CDP-DG(i-13:0/a-13:0) + Glycerol 3-phosphate => Cytidine monophosphate + PGP(i-13:0/a-13:0); catalyst: CDP-diacylglycerol--glycerol-3-phosphate 3-phosphatidyltransferase, mitochondrial (PGS1); EC 2.7.8.5
6. PGP(i-13:0/a-13:0) + Water => PG(i-13:0/a-13:0) + Phosphate; catalyst: Phosphatidylglycerophosphatase and protein-tyrosine phosphatase 1 (PTPMT1)
7. PG(i-13:0/a-13:0) + CDP-DG(i-17:0/i-24:0) => Cytidine monophosphate + CL(i-13:0/a-13:0/i-17:0/i-24:0); catalyst: Cardiolipin synthase (CRLS1)

Linked pathways:
Glycolysis via Dihydroxyacetone phosphate

References:
PMID 16678169, PMID 21173190, PMID 22409430, PMID 18238778, PMID 16460752, PMID 24549054, PMID 7772607, PMID 14702039, PMID 17974005